Ubiquinone and other terpenoid-quinone biosynthesis in Bacillus glycinifermentans
Subsystem of KBase model GCF_900093775.1, a genome-scale metabolic model of Bacillus glycinifermentans. It holds 15 reactions and 14 genes.
The model file names no subsystems; reactions are grouped by the subsystem or pathway that their identifiers have in BiGG, VMH, KEGG or MetaCyc, so a group may be only a fragment of its pathway.

1. L-Tyrosine:2-oxoglutarate aminotransferase, EC 2.6.1.1, 2.6.1.5, 2.6.1.57
   2-Oxoglutarate + L-Tyrosine ⇌ L-Glutamate + p-hydroxyphenylpyruvate  (cytosol)
   Genes: (BGLY_RS15110 and BGLY_RS11710 and BGLY_RS13800 and BGLY_RS15105 and BGLY_RS13115) or BGLY_RS13240

2. Chorismate hydroxymutase, EC 5.4.4.2, 5.4.99.6
   Chorismate ⇌ Isochorismate  (cytosol)
   Genes: BGLY_RS17975 or BGLY_RS21365 or BGLY_RS17975

3. 2-succinyl-5-enolpyruvyl-6-hydroxy-3-cyclohexene-1-carboxylate synthase, EC 2.2.1.9
   2-Oxoglutarate + H+ + Isochorismate → CO2 + 2-Succinyl-5-enolpyruvyl-6-hydroxy-3-cyclohexene-1-carboxylate  (cytosol)
   Genes: BGLY_RS17970

4. 2-succinyl-6-hydroxy-2,4-cyclohexadiene-1-carboxylate synthase, EC 4.2.99.20
   2-Succinyl-5-enolpyruvyl-6-hydroxy-3-cyclohexene-1-carboxylate → Pyruvate + SHCHC  (cytosol)
   Genes: BGLY_RS17965

5. (1R,6R)-6-hydroxy-2-succinylcyclohexa-2,4-diene-1-carboxylate hydrolyase (2-succinylbenzoate-forming), EC 4.2.1.113
   SHCHC → H2O + Succinylbenzoate  (cytosol)
   Genes: BGLY_RS17950

6. O-Succinylbenzoate:CoA ligase (AMP-forming), EC 6.2.1.26
   ATP + CoA + Succinylbenzoate → PPi + AMP + H+ + Succinylbenzoyl-CoA  (cytosol)
   Genes: BGLY_RS17955

7. O-Succinylbenzoyl-CoA 1,4-dihydroxy-2-naphthoate-lyase, EC 4.1.3.36
   Succinylbenzoyl-CoA → CoA + 1-4-Dihydroxy-2-naphthoate  (cytosol)
   Genes: BGLY_RS17960

8. 4-(2-carboxyphenyl)-4-oxobutanoyl-CoA dehydratase (cyclizing), EC 4.1.3.36
   H+ + Succinylbenzoyl-CoA → H2O + 1,4-Dihydroxy-2-naphthoyl-CoA  (cytosol)
   Genes: BGLY_RS17960

9. S-adenosyl-L-methionine:3-(all-trans-octaprenyl)benzene-1,2-diol 2-O-methyltransferase, EC 2.1.1.222
   S-Adenosyl-L-methionine + 2-Octaprenyl-6-hydroxyphenol → S-Adenosyl-homocysteine + H+ + 2-Octaprenyl-6-methoxyphenol  (cytosol)

10. rxn03397_c0, EC 2.1.1.201
   S-Adenosyl-L-methionine + 2-Octaprenyl-6-methoxy-1,4-benzoquinone → S-Adenosyl-homocysteine + H+ + 2-Octaprenyl-3-methyl-6-methoxy-1,4-benzoquinone  (cytosol)

11. 2-Octaprenyl-3-methyl-6-methoxy-1,4-benzoquinone ,NADPH2:oxygen oxidoreductase, EC 1.14.13.-
   NADPH + O2 + H+ + 2-Octaprenyl-3-methyl-6-methoxy-1,4-benzoquinone → H2O + NADP + 2-Octaprenyl-3-methyl-5-hydroxy-6-methoxy-1,4-benzoquinone  (cytosol)

12. 3-demethylubiquinone-9 3-o-methyltransferase, EC 2.1.1.64
   S-Adenosyl-L-methionine + 2-Octaprenyl-3-methyl-5-hydroxy-6-methoxy-1,4-benzoquinone → S-Adenosyl-homocysteine + H+ + Ubiquinone-8  (cytosol)

13. chorismate pyruvate-lyase (4-hydroxybenzoate-forming), EC 4.1.3.40
   Chorismate → Pyruvate + 4-Hydroxybenzoate  (cytosol)

14. all-trans-octaprenyl-diphosphate:4-hydroxybenzoate 3-octaprenyltransferase, EC 2.5.1.-, 2.5.1.39
   4-Hydroxybenzoate + Farnesylfarnesylgeraniol → PPi + H+ + 3-Octaprenyl-4-hydroxybenzoate  (cytosol)

15. 3-octaprenyl-4-hydroxybenzoate carboxy-lyase, EC 4.1.1.-
   H+ + 3-Octaprenyl-4-hydroxybenzoate → CO2 + 2-Octaprenylphenol  (cytosol)
   Genes: BGLY_RS02340